One subsystem of SRR22360819_bin.26 (ParkinsonLab/Chicken_microbiome), a genome-scale metabolic model of an organism or community that the file does not name: 18 reactions and 1 gene.

reaction | equation | compartment | EC | gene rule | PMID
Tryptamine:oxygen oxidoreductase(deaminating)(flavin-containing) | H2O + O2 + Tryptamine → H2O2 + NH3 + Indoleacetaldehyde | cytosol | 1.4.3.21, 1.4.3.4, 1.4.3.9 | k141_107204_4970_3885 | -
Tyramine:oxygen oxidoreductase(deaminating)(flavin-containing) | H2O + O2 + Tyramine → H2O2 + NH3 + 4-Hydroxyphenylacetaldehyde | cytosol | 1.4.3.21, 1.4.3.4, 1.4.3.9 | k141_107204_4970_3885 | -
Aminoacetone:oxygen oxidoreductase(deaminating)(flavin-containing) | H2O + O2 + Aminoacetone → H2O2 + NH3 + 2-Oxopropanal | cytosol | 1.4.3.21, 1.4.3.4, 1.4.3.9 | k141_107204_4970_3885 | -
4-[(1R)-2-Amino-1-hydroxyethyl]-1,2-benzenediol:oxygen oxidoreductase(deaminating)(flavin-containing) | H2O + O2 + Arterenol → H2O2 + NH3 + 3,4-Dihydroxymandelaldehyde | cytosol | 1.4.3.21, 1.4.3.4, 1.4.3.9 | k141_107204_4970_3885 | -
Phenethylamine:oxygen oxidoreductase (deaminating) | H2O + O2 + Phenethylamine → H2O2 + NH3 + alpha-Tolualdehyde | cytosol | 1.4.3.21, 1.4.3.4, 1.4.3.9 | k141_107204_4970_3885 | -
5-Hydroxytryptamine:oxygen oxidoreductase(deaminating)(flavin-containing) | H2O + O2 + Serotonin → H2O2 + NH3 + 5-Hydroxyindoleacetaldehyde | cytosol | 1.4.3.21, 1.4.3.4, 1.4.3.9 | k141_107204_4970_3885 | -
4-[(1R)-1-Hydroxy-2-(methylamino)ethyl]-1,2-benzenediol:oxygen oxidoreductase(deaminating)(flavin-containing) | H2O + O2 + L-Adrenaline → H2O2 + 3,4-Dihydroxymandelaldehyde + Methanamine | cytosol | 1.4.3.21, 1.4.3.4, 1.4.3.9 | k141_107204_4970_3885 | -
N-Acetylputrescine:oxygen oxidoreductase(deaminating)(flavin-containing) | H2O + O2 + N-Acetylputrescine → H2O2 + NH3 + N4-Acetylaminobutanal | cytosol | 1.4.3.21, 1.4.3.4, 1.4.3.9 | k141_107204_4970_3885 | -
4-(2-Aminoethyl)-1,2-benzenediol:oxygen oxidoreductase(deaminating)(flavin-containing) | H2O + O2 + Dopamine → H2O2 + NH3 + Protocatechuatealdehyde | cytosol | 1.4.3.21, 1.4.3.4, 1.4.3.9 | k141_107204_4970_3885 | -
N-Methylhistamine:oxygen oxidoreductase (deaminating) (copper-containing) | H2O + O2 + 3-Methylhistamine → H2O2 + NH3 + Methylimidazoleacetaldehyde | cytosol | 1.4.3.21, 1.4.3.4, 1.4.3.9 | k141_107204_4970_3885 | -
3-Methoxytyramine:oxygen oxidoreductase (deaminating) (copper-containing) | H2O + O2 + 3-Methoxytyramine → H2O2 + NH3 + 3-Methoxy-4-hydroxyphenylacetaldehyde | cytosol | 1.4.3.21, 1.4.3.4, 1.4.3.9 | k141_107204_4970_3885 | -
L-Normetanephrine:oxygen oxidoreductase (deaminating) (copper-containing) | H2O + O2 + L-Normetanephrine → H2O2 + NH3 + 3-Methoxy-4-hydroxyphenylglycolaldehyde | cytosol | 1.4.3.21, 1.4.3.4, 1.4.3.9 | k141_107204_4970_3885 | -
L-Metanephrine:oxygen oxidoreductase (deaminating) (flavin-containing) | H2O + O2 + L-Metanephrine → H2O2 + Methanamine + 3-Methoxy-4-hydroxyphenylglycolaldehyde | cytosol | 1.4.3.21, 1.4.3.4, 1.4.3.9 | k141_107204_4970_3885 | -
3-Hydroxykynurenamine:oxygen oxidoreductase(deaminating)(flavin-containing) | O2 + 3-Hydroxykynurenamine → H2O2 + NH3 + Quinoline-4,8-diol | cytosol | 1.4.3.21, 1.4.3.4, 1.4.3.9 | k141_107204_4970_3885 | -
5-Hydroxykynurenamine:oxygen oxidoreductase(deaminating)(flavin-containing) | O2 + 5-Hydroxykynurenamine → H2O2 + NH3 + Quinoline-4,6-diol | cytosol | 1.4.3.21, 1.4.3.4, 1.4.3.9 | k141_107204_4970_3885 | -
didemethylcitalopram:oxygen oxidoreductase(deaminating)(flavin-containing) | H2O + O2 + Didemethylcitalopram → H2O2 + NH3 + Citalopram aldehyde | cytosol | 1.4.3.21, 1.4.3.4, 1.4.3.9 | k141_107204_4970_3885 | -
Citalopram:oxygen oxidoreductase(deaminating)(flavin-containing) | H2O + O2 + Citalopram → H2O2 + Citalopram aldehyde + (CH3)2NH | cytosol | 1.4.3.21, 1.4.3.4, 1.4.3.9 | k141_107204_4970_3885 | -
Demethylcitalopram:oxygen oxidoreductase(deaminating)(flavin-containing) | H2O + O2 + Demethylcitalopram → H2O2 + Methanamine + Citalopram aldehyde | cytosol | 1.4.3.21, 1.4.3.4, 1.4.3.9 | k141_107204_4970_3885 | -

Subsystem: phenylethylamine degradation I